# Cardiolipin Biosynthesis CL(i-14:0/21:0/i-24:0/i-24:0) (SMP0339601, PW345339)

Organism: Mus musculus
Category: Metabolite Pathway / Metabolic
Propagated by homology from PW254941

## Reactions among these elements
1. Dihydroxyacetone phosphate + NADH => Glycerol 3-phosphate + NAD; enzyme: Glycerol-3-phosphate dehydrogenase [NAD(+)], cytoplasmic (Gpd1)
2. Isotetradecanoyl-CoA + Glycerol 3-phosphate => Coenzyme A + LysoPA(i-14:0/0:0); enzyme: Glycerol-3-phosphate acyltransferase

## Proteins
Glycerol-3-phosphate dehydrogenase [NAD(+)], cytoplasmic (Gpd1, P13707); Glycerol-3-phosphate dehydrogenase [NAD(+)], cytoplasmic (Gpd1, Q5DTS5); 1-Acyl-sn-glycerol-3-phosphate acyltransferase epsilon (Agpat5, Q9D1E8); 1-acyl-sn-glycerol-3-phosphate acyltransferase epsilon (Agpat5, Q8CGN6); Phosphatidate cytidylyltransferase 2 (Cds2, Q99L43); Phosphatidate cytidylyltransferase 2 (Cds2, Q6NSU1); CDP-diacylglycerol--glycerol-3-phosphate 3-phosphatidyltransferase, mitochondrial (Pgs1, Q8BHF7); CDP-diacylglycerol--glycerol-3-phosphate 3-phosphatidyltransferase, mitochondrial (Pgs1, Q8R4R7); Phosphatidylglycerophosphatase and protein-tyrosine phosphatase 1 (Ptpmt1, Q66GT5); Phosphatidylglycerophosphatase and protein-tyrosine phosphatase 1 (Ptpmt1, Q9D622); Glycerol-3-phosphate acyltransferase; Cardiolipin synthase

## Genes in the diagram
Gpam, Crls1

## Metabolites
CDP-DG(i-24:0/i-24:0); Coenzyme A; Cytidine monophosphate; Cytidine triphosphate; Dihydroxyacetone phosphate; Glycerol 3-phosphate; Heneicosanoyl-CoA; Hydrogen Ion; Isotetradecanoyl-CoA; LysoPA(i-14:0/0:0); NAD; NADH; PG(16:0/16:0); Phosphate; Pyrophosphate; Water

## Summary
Cardiolipin (CL) is an important component of the inner mitochondrial membrane where it constitutes about 20% of the total lipid composition. It is essential for the optimal function of numerous enzymes that are involved in mitochondrial energy metabolism (Wikipedia). Cardiolipin biosynthesis occurs mainly in the mitochondria, but there also exists an alternative synthesis route for CDP-diacylglycerol that takes place in the endoplasmic reticulum. This second route may supplement this pathway. All membrane-localized enzymes are coloured dark green in the image. First, dihydroxyacetone phosphate (or glycerone phosphate) from glycolysis is used by the cytosolic enzyme glycerol-3-phosphate dehydrogenase [NAD(+)] to synthesize sn-glycerol 3-phosphate. Second, the mitochondrial outer membrane enzyme glycerol-3-phosphate acyltransferase esterifies an acyl-group to the sn-1 position of sn-glycerol 3-phosphate to form 1-acyl-sn-glycerol 3-phosphate (lysophosphatidic acid or LPA). Third, the enzyme 1-acyl-sn-glycerol-3-phosphate acyltransferase converts LPA into phosphatidic acid (PA or 1,2-diacyl-sn-glycerol 3-phosphate) by esterifying an acyl-group to the sn-2 position of the glycerol backbone. PA is then transferred to the inner mitochondrial membrane to continue cardiolipin synthesis. Fourth, magnesium-dependent phosphatidate cytidylyltransferase catalyzes the conversion of PA into CDP-diacylglycerol. Fifth, CDP-diacylglycerol--glycerol-3-phosphate 3-phosphatidyltransferase synthesizes phosphatidylglycerophosphate (PGP). Sixth, phosphatidylglycerophosphatase and protein-tyrosine phosphatase dephosphorylates PGP to form phosphatidylglycerol (PG). Last, cardiolipin synthase catalyzes the synthesis of cardiolipin by transferring a phosphatidyl group from a second CDP-diacylglycerol to PG. It requires a divalent metal cation cofactor.

## References
PMID 3027100, PMID 3755721, PMID 3015943, PMID 1721057, PMID 16682971, PMID 16141072